Biosynthesis of secondary metabolites - Apis laboriosa (Himalayan honeybee) (part 2 of 2)
KEGG pathway alab01110
Organism: Apis laboriosa (Himalayan honeybee) (Eukaryotes > Animals > Insects > Hymenoptera)
The steps and any description are KEGG's general ones. This genome's genes are matched to them by orthology.

Further reactions:
  1,2-Diacyl-sn-glycerol <=> Phosphatidate. ATP + 1,2-Diacyl-sn-glycerol <=> ADP + Phosphatidate (R02240, EC 2.7.1.107). Catalysed by diacylglycerol kinase (ATP): Dgkepsilon (122712475), 122714217, rdgA (122715432), 122720092, Dgk (122721110).
  Links Triacylglycerol and 1,2-Diacyl-sn-glycerol. Triacylglycerol + CoA <=> 1,2-Diacyl-sn-glycerol + Acyl-CoA (R02251, EC 2.3.1.20). Catalysed by diacylglycerol O-acyltransferase 1: mdy (122716172).
  Phosphatidylcholine <=> (9Z,12Z,15Z)-Octadecatrienoic acid. Phosphatidylcholine + H2O <=> 1-Acyl-sn-glycero-3-phosphocholine + (9Z,12Z,15Z)-Octadecatrienoic acid (R07859, EC 3.1.1.4). Catalysed by secretory phospholipase A2: GXIVsPLA2 (122711211), Pla2 (122714343), 122714803, 122716624, 122717464, 122718520; calcium-independent phospholipase A2: iPLA2-VIA (122711293).
  Phosphatidylethanolamine <=> 1,2-Diacyl-sn-glycerol. Phosphatidylethanolamine + H2O <=> 1,2-Diacyl-sn-glycerol + Ethanolamine phosphate (R02052, EC 3.1.4.62). Catalysed by sphingomyelin synthase / ceramide phosphoethanolamine synthase / phosphatidylethanolamine phospholipase C: 122717449; ceramide phosphoethanolamine synthase / phosphatidylethanolamine phospholipase C: SMSr (122717406).
  Phosphatidylethanolamine <=> 1,2-Diacyl-sn-glycerol. CDP-ethanolamine + 1,2-Diacyl-sn-glycerol <=> CMP + Phosphatidylethanolamine (R02057, EC 2.7.8.1). Catalysed by ethanolaminephosphotransferase: 122711447; choline/ethanolamine phosphotransferase: bbc (122713850).
  ADP <=> ATP. ATP + NDP <=> ADP + Nucleoside triphosphate (R00331, EC 2.7.4.6). Catalysed by nucleoside-diphosphate kinase: awd (122710596), nmdyn-D7 (122719618), 122719872.
  L-Ornithine <=> L-Glutamate 5-semialdehyde. L-Ornithine + 2-Oxoglutarate <=> L-Glutamate 5-semialdehyde + L-Glutamate (R00667, EC 2.6.1.13). Catalysed by ornithine--oxo-acid transaminase: 122712964, 122712966.
  L-Glutamate 5-semialdehyde <=> L-Glutamyl 5-phosphate. L-Glutamate 5-semialdehyde + Orthophosphate + NADP+ <=> L-Glutamyl 5-phosphate + NADPH + H+ (R03313, EC 1.2.1.41). Catalysed by delta-1-pyrroline-5-carboxylate synthetase: P5CS.
  L-Ornithine <=> Putrescine. L-Ornithine <=> Putrescine + CO2 (R00670, EC 4.1.1.17). Catalysed by ornithine decarboxylase: 122714394.
  S-Adenosylmethioninamine + Putrescine <=> Spermidine. S-Adenosylmethioninamine + Putrescine <=> 5'-Methylthioadenosine + Spermidine (R01920, EC 2.5.1.16). Catalysed by spermidine synthase: SpdS (122712113).
  sn-Glycerol 3-phosphate <=> Glycerone phosphate. sn-Glycerol 3-phosphate + NAD+ <=> Glycerone phosphate + NADH + H+ (R00842, EC 1.1.1.8). Catalysed by glycerol-3-phosphate dehydrogenase (NAD+): 122714527, Gpdh1 (122714545).
  sn-Glycerol 3-phosphate <=> Glycerone phosphate. sn-Glycerol 3-phosphate + FAD <=> Glycerone phosphate + FADH2 (R00848, EC 1.1.5.3). Catalysed by glycerol-3-phosphate dehydrogenase: Gpo1 (122716947).
  sn-Glycerol 3-phosphate <=> 1-Acyl-sn-glycerol 3-phosphate. sn-Glycerol 3-phosphate + Acyl-CoA <=> 1-Acyl-sn-glycerol 3-phosphate + CoA (R00851, EC 2.3.1.15). Catalysed by glycerol-3-phosphate O-acyltransferase 1/2: mino (122712916); glycerol-3-phosphate O-acyltransferase 3/4: Gpat4 (122713691).
  D-Ribulose 5-phosphate <=> D-Xylulose 5-phosphate (R01529, EC 5.1.3.1). Catalysed by ribulose-phosphate 3-epimerase: Rpe (122719646).
  4-Hydroxy-3-polyprenylbenzoate <=> 3,4-Dihydroxy-5-polyprenylbenzoate. 4-Hydroxy-3-polyprenylbenzoate + 2 Reduced [2Fe-2S] ferredoxin + Oxygen + 2 H+ <=> 3,4-Dihydroxy-5-polyprenylbenzoate + 2 Oxidized [2Fe-2S] ferredoxin + H2O (R08770, EC 1.14.15.45). Catalysed by 4-hydroxy-3-polyprenylbenzoate 5-hydroxylase / 2-methoxy-6-polyprenylphenol 4-hydroxylase: Coq6 (122715363).
  3,4-Dihydroxy-5-polyprenylbenzoate <=> 3-Methoxy-4-hydroxy-5-polyprenylbenzoate. 3,4-Dihydroxy-5-polyprenylbenzoate + S-Adenosyl-L-methionine <=> 3-Methoxy-4-hydroxy-5-polyprenylbenzoate + S-Adenosyl-L-homocysteine (R08771, EC 2.1.1.114). Catalysed by polyprenyldihydroxybenzoate methyltransferase / 3-demethylubiquinol 3-O-methyltransferase: Coq3 (122717233).
  3-Methoxy-4-hydroxy-5-polyprenylbenzoate <=> 2-Polyprenyl-6-methoxyphenol. 3-Methoxy-4-hydroxy-5-polyprenylbenzoate <=> 2-Polyprenyl-6-methoxyphenol + CO2 (R08772, EC 4.1.1.130). Catalysed by 4-hydroxy-3-methoxy-5-polyprenylbenzoate decarboxylase: 122710799.
  2-Polyprenyl-6-methoxyphenol <=> 2-Polyprenyl-6-methoxy-1,4-benzoquinone. 2-Polyprenyl-6-methoxyphenol + Oxygen <=> 2-Polyprenyl-6-methoxy-1,4-benzoquinone + H2O (R08773, EC 1.14.13.-). Catalysed by 4-hydroxy-3-polyprenylbenzoate 5-hydroxylase / 2-methoxy-6-polyprenylphenol 4-hydroxylase: Coq6.
  2-Polyprenyl-6-methoxy-1,4-benzoquinone <=> 2-Polyprenyl-3-methyl-6-methoxy-1,4-benzoquinone. 2-Polyprenyl-6-methoxy-1,4-benzoquinone + S-Adenosyl-L-methionine <=> 2-Polyprenyl-3-methyl-6-methoxy-1,4-benzoquinone + S-Adenosyl-L-homocysteine (R08774). Catalysed by 2-methoxy-6-polyprenyl-1,4-benzoquinol methylase: Coq5.
  2-Polyprenyl-3-methyl-6-methoxy-1,4-benzoquinone <=> 2-Polyprenyl-3-methyl-5-hydroxy-6-methoxy-1,4-benzoquinone. 2-Polyprenyl-3-methyl-6-methoxy-1,4-benzoquinone + Reduced acceptor + Oxygen <=> 2-Polyprenyl-3-methyl-5-hydroxy-6-methoxy-1,4-benzoquinone + Acceptor + H2O (R08775, EC 1.14.13.-). Catalysed by 3-demethoxyubiquinol 3-hydroxylase: Coq7.
  2-Polyprenyl-3-methyl-5-hydroxy-6-methoxy-1,4-benzoquinone <=> Ubiquinone. 2-Polyprenyl-3-methyl-5-hydroxy-6-methoxy-1,4-benzoquinone + S-Adenosyl-L-methionine <=> Ubiquinone + S-Adenosyl-L-homocysteine (R08781, EC 2.1.1.64). Catalysed by polyprenyldihydroxybenzoate methyltransferase / 3-demethylubiquinol 3-O-methyltransferase: Coq3.
  2-Polyprenyl-3-methyl-6-methoxy-1,4-benzoquinone <=> 2-Polyprenyl-3-methyl-5-hydroxy-6-methoxy-1,4-benzoquinone. 2-Polyprenyl-3-methyl-6-methoxy-1,4-benzoquinone + NADH + Oxygen <=> 2-Polyprenyl-3-methyl-5-hydroxy-6-methoxy-1,4-benzoquinone + NAD+ + H2O (R13408, EC 1.14.13.253). Catalysed by 3-demethoxyubiquinone 3-hydroxylase (NADH): Coq7.
  D-Fructose 6-phosphate <=> D-Fructose 1,6-bisphosphate. ATP + D-Fructose 6-phosphate <=> ADP + D-Fructose 1,6-bisphosphate (R00756, EC 2.7.1.11). Catalysed by 6-phosphofructokinase 1: Pfk (122711831).
  D-Fructose 1,6-bisphosphate <=> Glycerone phosphate + D-Glyceraldehyde 3-phosphate (R01068, EC 4.1.2.13). Catalysed by fructose-bisphosphate aldolase, class I: 122714274, Ald1 (122715264).
  D-Glyceraldehyde 3-phosphate <=> Glycerone phosphate (R01015, EC 5.3.1.1). Catalysed by triosephosphate isomerase (TIM): Tpi (122717739).
  D-Glyceraldehyde 3-phosphate <=> 3-Phospho-D-glyceroyl phosphate. D-Glyceraldehyde 3-phosphate + Orthophosphate + NAD+ <=> 3-Phospho-D-glyceroyl phosphate + NADH + H+ (R01061, EC 1.2.1.12). Catalysed by glyceraldehyde 3-phosphate dehydrogenase (phosphorylating): 122712036.
  D-Glyceraldehyde 3-phosphate + D-Fructose 6-phosphate <=> D-Erythrose 4-phosphate + D-Xylulose 5-phosphate. D-Fructose 6-phosphate + D-Glyceraldehyde 3-phosphate <=> D-Erythrose 4-phosphate + D-Xylulose 5-phosphate (R01067, EC 2.2.1.1). Catalysed by transketolase: 122719896.
  D-Glyceraldehyde 3-phosphate + Sedoheptulose 7-phosphate <=> D-Xylulose 5-phosphate + D-Ribose 5-phosphate. Sedoheptulose 7-phosphate + D-Glyceraldehyde 3-phosphate <=> D-Ribose 5-phosphate + D-Xylulose 5-phosphate (R01641, EC 2.2.1.1). Catalysed by transketolase: 122719896.
  D-Ribose 5-phosphate <=> 5-Phospho-alpha-D-ribose 1-diphosphate. ATP + D-Ribose 5-phosphate <=> AMP + 5-Phospho-alpha-D-ribose 1-diphosphate (R01049, EC 2.7.6.1). Catalysed by ribose-phosphate pyrophosphokinase: Prps (122716506).
  D-Ribose 5-phosphate <=> D-Ribulose 5-phosphate (R01056, EC 5.3.1.6). Catalysed by ribose 5-phosphate isomerase A: Rpi (122713811).
  D-Glyceraldehyde 3-phosphate + Sedoheptulose 7-phosphate <=> D-Erythrose 4-phosphate + D-Fructose 6-phosphate. Sedoheptulose 7-phosphate + D-Glyceraldehyde 3-phosphate <=> D-Erythrose 4-phosphate + D-Fructose 6-phosphate (R08575, EC 2.2.1.2). Catalysed by transaldolase: Taldo (122711500).
  D-Fructose 6-phosphate <=> D-Fructose 1,6-bisphosphate. D-Fructose 1,6-bisphosphate + H2O <=> D-Fructose 6-phosphate + Orthophosphate (R00762, EC 3.1.3.11). Catalysed by fructose-1,6-bisphosphatase I: fbp (122714532).
  L-2-Aminoadipate <=> 2-Oxoadipate. L-2-Aminoadipate + 2-Oxoglutarate <=> 2-Oxoadipate + L-Glutamate (R01939, EC 2.6.1.39). Catalysed by kynurenine/2-aminoadipate aminotransferase: 122715819, 122720275.
  2-Oxoadipate <=> Glutaryl-CoA. 2-Oxoadipate + CoA + NAD+ <=> Glutaryl-CoA + CO2 + NADH + H+ (R01933, EC 1.2.1.-). Catalysed by dihydrolipoyl dehydrogenase: 122711768, 122711857; 2-oxoglutarate dehydrogenase E2 component (dihydrolipoamide succinyltransferase): 122714801; 2-oxoadipate dehydrogenase E1 component: 122711856.
  Glutaryl-CoA <=> Crotonoyl-CoA. Glutaryl-CoA + Electron-transferring flavoprotein <=> Crotonoyl-CoA + Reduced electron-transferring flavoprotein + CO2 (R02488, EC 1.3.8.6). Catalysed by glutaryl-CoA dehydrogenase: 122718045.
  L-2-Aminoadipate 6-semialdehyde <=> N6-(L-1,3-Dicarboxypropyl)-L-lysine. N6-(L-1,3-Dicarboxypropyl)-L-lysine + NAD+ + H2O <=> L-Glutamate + L-2-Aminoadipate 6-semialdehyde + NADH + H+ (R02313, EC 1.5.1.9). Catalysed by alpha-aminoadipic semialdehyde synthase: LKRSDH (122719092).
  N6-(L-1,3-Dicarboxypropyl)-L-lysine <=> L-Lysine. N6-(L-1,3-Dicarboxypropyl)-L-lysine + NADP+ + H2O <=> L-Lysine + 2-Oxoglutarate + NADPH + H+ (R00716, EC 1.5.1.8). Catalysed by alpha-aminoadipic semialdehyde synthase: LKRSDH.
  L-2-Aminoadipate <=> L-2-Aminoadipate 6-semialdehyde. L-2-Aminoadipate 6-semialdehyde + NAD+ + H2O <=> L-2-Aminoadipate + NADH + H+ (R03102, EC 1.2.1.31). Catalysed by aldehyde dehydrogenase family 7 member A1: Aldh7A1.
  L-2-Aminoadipate <=> L-2-Aminoadipate 6-semialdehyde. L-2-Aminoadipate 6-semialdehyde + NADP+ + H2O <=> L-2-Aminoadipate + NADPH + H+ (R03103, EC 1.2.1.31). Catalysed by aldehyde dehydrogenase family 7 member A1: Aldh7A1.
  Cephalosporin C <=> (7R)-7-(5-Carboxy-5-oxopentanoyl)aminocephalosporinate. Cephalosporin C + H2O + Oxygen <=> (7R)-7-(5-Carboxy-5-oxopentanoyl)aminocephalosporinate + Ammonia + Hydrogen peroxide (R07400, EC 1.4.3.3). Catalysed by D-amino-acid oxidase: Daao2 (122718742).
  S-Adenosyl-L-methionine <=> S-Adenosylmethioninamine. S-Adenosyl-L-methionine + H+ <=> S-Adenosylmethioninamine + CO2 (R00178, EC 4.1.1.50). Catalysed by S-adenosylmethionine decarboxylase: SamDC (122714195).
  L-Arginine <=> Urea + L-Ornithine. L-Arginine + H2O <=> L-Ornithine + Urea (R00551, EC 3.5.3.1). Catalysed by arginase: 122711956, arg (122711957).
  L-Arginine <=> L-Citrulline. 2 L-Arginine + 4 Oxygen + 3 NADPH + 3 H+ <=> 2 Nitric oxide + 2 L-Citrulline + 3 NADP+ + 4 H2O (R00557, EC 1.14.13.39). Catalysed by nitric-oxide synthase, brain: Nos (122712365).
  Isocitrate <=> 2-Oxoglutarate. Isocitrate + NAD+ <=> 2-Oxoglutarate + CO2 + NADH + H+ (R00709, EC 1.1.1.41). Catalysed by isocitrate dehydrogenase (NAD+): Idh3b (122718397), Idh3a (122719138), Idh3g (122720901).
  Isocitrate <=> Oxalosuccinate. Isocitrate + NADP+ <=> Oxalosuccinate + NADPH + H+ (R01899, EC 1.1.1.42). Catalysed by isocitrate dehydrogenase: Idh (122717847).
  Oxalosuccinate <=> 2-Oxoglutarate. Oxalosuccinate <=> 2-Oxoglutarate + CO2 (R00268, EC 1.1.1.42). Catalysed by isocitrate dehydrogenase: Idh.
  (S)-Malate <=> Fumarate. (S)-Malate <=> Fumarate + H2O (R01082, EC 4.2.1.2). Catalysed by fumarate hydratase, class II: 122711954.
  D-Glucose 1-phosphate <=> alpha-D-Glucose 6-phosphate (R00959, EC 5.4.2.2). Catalysed by phosphoglucomutase: Pgm1 (122713723); phosphoglucomutase / phosphopentomutase: Pgm2a (122718430).
  alpha-D-Glucose 6-phosphate <=> beta-D-Glucose 6-phosphate (R02739, EC 5.1.3.15, 5.3.1.9). Catalysed by glucose-6-phosphate 1-epimerase: 122719290; glucose-6-phosphate isomerase: Pgi (122715342).
  beta-D-Glucose 6-phosphate <=> D-Glucono-1,5-lactone 6-phosphate. beta-D-Glucose 6-phosphate + NADP+ <=> D-Glucono-1,5-lactone 6-phosphate + NADPH + H+ (R02736, EC 1.1.1.363, 1.1.1.49). Catalysed by glucose-6-phosphate 1-dehydrogenase: Zw (122720379).
  D-Glucono-1,5-lactone 6-phosphate <=> 6-Phospho-D-gluconate. D-Glucono-1,5-lactone 6-phosphate + H2O <=> 6-Phospho-D-gluconate (R02035, EC 3.1.1.31). Catalysed by 6-phosphogluconolactonase: Pgls (122716788).
  6-Phospho-D-gluconate <=> D-Ribulose 5-phosphate. 6-Phospho-D-gluconate + NADP+ <=> D-Ribulose 5-phosphate + CO2 + NADPH + H+ (R01528, EC 1.1.1.44). Catalysed by 6-phosphogluconate dehydrogenase: Pgd (122720998).
  6-Phospho-D-gluconate <=> D-Ribulose 5-phosphate. 6-Phospho-D-gluconate + NAD+ <=> D-Ribulose 5-phosphate + CO2 + NADH + H+ (R10221, EC 1.1.1.343). Catalysed by 6-phosphogluconate dehydrogenase: Pgd.
  beta-D-Glucose 6-phosphate <=> D-Glucono-1,5-lactone 6-phosphate. beta-D-Glucose 6-phosphate + NAD+ <=> D-Glucono-1,5-lactone 6-phosphate + NADH + H+ (R10907, EC 1.1.1.363). Catalysed by glucose-6-phosphate 1-dehydrogenase: Zw.
  alpha-D-Glucose 6-phosphate <=> beta-D-Fructose 6-phosphate (R02740, EC 5.3.1.9). Catalysed by glucose-6-phosphate isomerase: Pgi.
  alpha-D-Glucose 6-phosphate <=> D-Fructose 6-phosphate (R13199, EC 5.3.1.9). Catalysed by glucose-6-phosphate isomerase: Pgi.
  D-Glucose 1-phosphate <=> D-Glucose 6-phosphate (R08639, EC 5.4.2.2). Catalysed by phosphoglucomutase: Pgm1.
  D-Glucose 6-phosphate <=> D-Glucose. ATP + D-Glucose <=> ADP + D-Glucose 6-phosphate (R00299, EC 2.7.1.1). Catalysed by hexokinase: 122712533, Hex-A (122713968).
  D-Glucose <=> D-Glucono-1,5-lactone. D-Glucose + Quinone <=> D-Glucono-1,5-lactone + Hydroquinone (R00305, EC 1.1.5.9). Catalysed by glucose 1-dehydrogenase (FAD, quinone): 122712655, 122714921, 122715003, 122715324, 122715325.
  D-Glucose 6-phosphate <=> D-Fructose 6-phosphate (R00771, EC 5.3.1.9). Catalysed by glucose-6-phosphate isomerase: Pgi.
  D-Glucose 6-phosphate <=> 1D-myo-Inositol 3-phosphate (R07324, EC 5.5.1.4). Catalysed by myo-inositol-1-phosphate synthase: Inos (122711843).
  1D-myo-Inositol 3-phosphate <=> myo-Inositol. 1D-myo-Inositol 3-phosphate + H2O <=> myo-Inositol + Orthophosphate (R01187, EC 3.1.3.25). Catalysed by myo-inositol-1(or 4)-monophosphatase: 122718747, 122718748, 122719672.
  myo-Inositol <=> 2,4,6/3,5-Pentahydroxycyclohexanone. myo-Inositol + NAD+ <=> 2,4,6/3,5-Pentahydroxycyclohexanone + NADH + H+ (R01183, EC 1.1.1.18). Catalysed by myo-inositol 2-dehydrogenase / D-chiro-inositol 1-dehydrogenase: 122717193.
  Starch <=> D-Glucose 1-phosphate. Starch + Orthophosphate <=> Amylose + D-Glucose 1-phosphate (R02111, EC 2.4.1.1). Catalysed by glycogen phosphorylase: Glyp (122713473); glycogen debranching enzyme: 122710861.
  Starch <=> Maltose + Dextrin. Starch <=> Dextrin + Maltose (R02112, EC 3.2.1.1). Catalysed by alpha-amylase: 122712142.
  Maltodextrin <=> Maltose. Maltodextrin + H2O <=> Maltose (R11262, EC 3.2.1.1). Catalysed by alpha-amylase: 122712142.
  alpha,alpha-Trehalose <=> D-Glucose. alpha,alpha-Trehalose + H2O <=> 2 D-Glucose (R00010, EC 3.2.1.28). Catalysed by alpha,alpha-trehalase: 122719414, 122719469.
  Succinate <=> Succinyl-CoA. GTP + Succinate + CoA <=> GDP + Orthophosphate + Succinyl-CoA (R00432, EC 6.2.1.4). Catalysed by succinyl-CoA synthetase alpha subunit: Scsalpha1 (122720311); succinyl-CoA synthetase beta subunit: 122713926, ScsbetaA (122713955), ScsbetaG (122719905).
  Succinate <=> Succinyl-CoA. ITP + Succinate + CoA <=> IDP + Orthophosphate + Succinyl-CoA (R00727, EC 6.2.1.4). Catalysed by succinyl-CoA synthetase alpha subunit: Scsalpha1; succinyl-CoA synthetase beta subunit: 122713926, ScsbetaA, ScsbetaG.
  Succinate <=> Fumarate. Quinone + Succinate <=> Hydroquinone + Fumarate (R02164, EC 1.3.5.1). Catalysed by succinate dehydrogenase (ubiquinone) flavoprotein subunit: SdhA (122721123), 122721140; succinate dehydrogenase (ubiquinone) iron-sulfur subunit: SdhB (122712239), 122720538; succinate dehydrogenase (ubiquinone) cytochrome b560 subunit: 122711200; succinate dehydrogenase (ubiquinone) membrane anchor subunit: SdhD (122713114).
  L-Threonine <=> Glycine. L-Threonine <=> Glycine + Acetaldehyde (R00751, EC 4.1.2.48). Catalysed by threonine aldolase: 122717332.
  L-Threonine <=> 2-Oxobutanoate. L-Threonine <=> 2-Oxobutanoate + Ammonia (R00996, EC 4.3.1.19). Catalysed by threonine dehydratase: Srr, 122715350.
  Fe-coproporphyrin III <=> Coproporphyrin III. Fe-coproporphyrin III + 2 H+ <=> Coproporphyrin III + Fe2+ (R11329, EC 4.99.1.9). Catalysed by protoporphyrin/coproporphyrin ferrochelatase: FeCH.
  Aminofructose 6-phosphate <=> Iminoerythrose 4-phosphate. Aminofructose 6-phosphate + D-Ribose 5-phosphate <=> Iminoerythrose 4-phosphate + Sedoheptulose 7-phosphate (R06590, EC 2.2.1.1). Catalysed by transketolase: 122719896.
  AMP <=> ADP. ATP + AMP <=> 2 ADP (R00127, EC 2.7.4.3). Catalysed by adenylate kinase: Ak2 (122713290), 122716354, Ak1 (122716630), 122718657; adenylate kinase: Ak6 (122718443).
  AMP <=> IMP. AMP + H2O <=> IMP + Ammonia (R00181, EC 3.5.4.6). Catalysed by AMP deaminase: AMPdeam (122715189).
  IMP <=> 1-(5'-Phosphoribosyl)-5-formamido-4-imidazolecarboxamide. IMP + H2O <=> 1-(5'-Phosphoribosyl)-5-formamido-4-imidazolecarboxamide (R01127, EC 3.5.4.10). Catalysed by phosphoribosylaminoimidazolecarboxamide formyltransferase / IMP cyclohydrolase: 122716247.
  IMP <=> Xanthosine 5'-phosphate. IMP + NAD+ + H2O <=> Xanthosine 5'-phosphate + NADH + H+ (R01130, EC 1.1.1.205). Catalysed by IMP dehydrogenase: ras (122714820).
  Xanthosine 5'-phosphate <=> Xanthosine. Xanthosine 5'-phosphate + H2O <=> Xanthosine + Orthophosphate (R02719, EC 3.1.3.5). Catalysed by 5'-nucleotidase: Nt5b (122713697); 5'-nucleotidase: 122711075.
  Xanthosine <=> Xanthine. Xanthosine + Orthophosphate <=> Xanthine + alpha-D-Ribose 1-phosphate (R02297, EC 2.4.2.1). Catalysed by purine-nucleoside phosphorylase: 122712046.
  AMP <=> ADP. Nucleoside triphosphate + AMP <=> NDP + ADP (R00333, EC 2.7.4.10). Catalysed by nucleoside-triphosphate--adenylate kinase: Ak3 (122718245).
  L-Asparagine <=> L-Aspartate. L-Asparagine + H2O <=> L-Aspartate + Ammonia (R00485, EC 3.5.1.1). Catalysed by L-asparaginase / beta-aspartyl-peptidase: 122712872, 122713949.
  Sulfate <=> Adenylyl sulfate. ATP + Sulfate <=> Diphosphate + Adenylyl sulfate (R00529, EC 2.7.7.4). Catalysed by 3'-phosphoadenosine 5'-phosphosulfate synthase: Papss (122714201), 122717333.
  L-Asparagine <=> L-Aspartate. ATP + L-Aspartate + L-Glutamine + H2O <=> AMP + Diphosphate + L-Asparagine + L-Glutamate (R00578, EC 6.3.5.4). Catalysed by asparagine synthase (glutamine-hydrolysing): AsnS (122719003).
  N-Acetylornithine <=> L-Ornithine. N-Acetylornithine + H2O <=> Acetate + L-Ornithine (R00669, EC 3.5.1.14). Catalysed by aminoacylase: 122717031.
  (S)-Lactate <=> Pyruvate. (S)-Lactate + NAD+ <=> Pyruvate + NADH + H+ (R00703, EC 1.1.1.27). Catalysed by L-lactate dehydrogenase: 122710326, 122710327, 122710328, 122710334.
  Ethanol <=> Acetaldehyde. Ethanol + NADP+ <=> Acetaldehyde + NADPH + H+ (R00746, EC 1.1.1.2). Catalysed by alcohol dehydrogenase (NADP+): 122715285, 122720086.
  Ethanol <=> Acetaldehyde. Ethanol + NAD+ <=> Acetaldehyde + NADH + H+ (R00754, EC 1.1.1.1). Catalysed by S-(hydroxymethyl)glutathione dehydrogenase / alcohol dehydrogenase: Fdh (122710876).
  5-Phosphoribosylamine <=> 5-Phospho-alpha-D-ribose 1-diphosphate. 5-Phosphoribosylamine + Diphosphate + L-Glutamate <=> L-Glutamine + 5-Phospho-alpha-D-ribose 1-diphosphate + H2O (R01072, EC 2.4.2.14). Catalysed by amidophosphoribosyltransferase: 122714130.
  L-Leucine <=> 4-Methyl-2-oxopentanoate. L-Leucine + 2-Oxoglutarate <=> 4-Methyl-2-oxopentanoate + L-Glutamate (R01090, EC 2.6.1.42). Catalysed by branched-chain amino acid aminotransferase: Bcat.
  Butanoyl-CoA <=> Crotonoyl-CoA. Butanoyl-CoA + FAD <=> FADH2 + Crotonoyl-CoA (R01175, EC 1.3.3.6, 1.3.8.1, 1.3.8.7). Catalysed by acyl-CoA oxidase: 122713706, 122718740; butyryl-CoA dehydrogenase: Arc42 (122718160); acyl-CoA dehydrogenase: Mcad (122716505); short-chain 2-methylacyl-CoA dehydrogenase: 122713002.
  alpha-D-Glucose <=> beta-D-Glucose (R01602, EC 5.1.3.3). Catalysed by aldose 1-epimerase: 122717701, 122718291.
  beta-D-Glucose <=> beta-D-Glucose 6-phosphate. ATP + beta-D-Glucose <=> ADP + beta-D-Glucose 6-phosphate (R01600, EC 2.7.1.1). Catalysed by hexokinase: 122712533, Hex-A.
  beta-D-Glucose <=> beta-D-Glucose 6-phosphate. beta-D-Glucose + ADP <=> beta-D-Glucose 6-phosphate + AMP (R09086, EC 2.7.1.147). Catalysed by ADP-dependent glucokinase: 122718062.
  alpha-D-Glucose <=> alpha-D-Glucose 6-phosphate. ATP + alpha-D-Glucose <=> ADP + alpha-D-Glucose 6-phosphate (R01786, EC 2.7.1.1). Catalysed by hexokinase: 122712533, Hex-A.
  2-Hexaprenyl-3-methyl-5-hydroxy-6-methoxy-1,4-benzoquinone <=> Ubiquinone-6. 2-Hexaprenyl-3-methyl-5-hydroxy-6-methoxy-1,4-benzoquinone + S-Adenosyl-L-methionine <=> Ubiquinone-6 + S-Adenosyl-L-homocysteine (R02175, EC 2.1.1.64). Catalysed by polyprenyldihydroxybenzoate methyltransferase / 3-demethylubiquinol 3-O-methyltransferase: Coq3.
  Bilirubin <=> Bilirubin beta-diglucuronide. 2 UDP-glucuronate + Bilirubin <=> 2 UDP + Bilirubin beta-diglucuronide (R02389, EC 2.4.1.17). Catalysed by glucuronosyltransferase: 122710818, 122715970, 122716461, 122716484, 122716781, 122719709, 122720016, 122721137, 122721150.
  Bilirubin beta-diglucuronide <=> D-Urobilinogen. Bilirubin beta-diglucuronide + 2 H2O + 3 Reduced acceptor <=> D-Urobilinogen + 2 D-Glucuronate + 3 Acceptor (R04979, EC 3.2.1.31). Catalysed by beta-glucuronidase: 122717361.
  Bilirubin <=> Biliverdin. Bilirubin + NAD+ <=> Biliverdin + NADH + H+ (R02391, EC 1.3.1.24). Catalysed by biliverdin reductase / flavin reductase: 122714807.
  Bilirubin <=> Biliverdin. Bilirubin + NADP+ <=> Biliverdin + NADPH + H+ (R02393, EC 1.3.1.24). Catalysed by biliverdin reductase / flavin reductase: 122714807.
  Long-chain acyl-CoA <=> Long-chain alcohol. Long-chain acyl-CoA + 2 NADPH + 2 H+ <=> Long-chain alcohol + 2 NADP+ + CoA (R10104, EC 1.2.1.84). Catalysed by alcohol-forming fatty acyl-CoA reductase: 122718749, 122718981, 122720248, 122720755, 122720786, 122720961, 122721043, 122721044, FAR1 (122721045), 122721046, 122721047.
  (S)-3-Hydroxybutanoyl-CoA <=> Crotonoyl-CoA. (S)-3-Hydroxybutanoyl-CoA <=> Crotonoyl-CoA + H2O (R03026, EC 4.2.1.17). Catalysed by enoyl-CoA hydratase: Echs1 (122711565); enoyl-CoA hydratase / long-chain 3-hydroxyacyl-CoA dehydrogenase: Mtpalpha (122718199).
  (S)-2-Methylbutanoyl-CoA <=> 2-Methylbut-2-enoyl-CoA. (S)-2-Methylbutanoyl-CoA + Acceptor <=> 2-Methylbut-2-enoyl-CoA + Reduced acceptor (R03172, EC 1.3.8.1, 1.3.8.5, 1.3.8.7). Catalysed by butyryl-CoA dehydrogenase: Arc42; acyl-CoA dehydrogenase: Mcad; short-chain 2-methylacyl-CoA dehydrogenase: 122713002.
  Links (S)-2-Methylbutanoyl-CoA and CoA. (S)-2-Methylbutanoyl-CoA + Enzyme N6-(dihydrolipoyl)lysine <=> CoA + [Dihydrolipoyllysine-residue (2-methylpropanoyl)transferase] S-(2-methylbutanoyl)dihydrolipoyllysine (R03174, EC 2.3.1.168). Catalysed by 2-oxoisovalerate dehydrogenase E2 component (dihydrolipoyl transacylase): Dbct (122718215).
  5-Phosphoribosylamine <=> 5'-Phosphoribosylglycinamide. ATP + 5-Phosphoribosylamine + Glycine <=> ADP + Orthophosphate + 5'-Phosphoribosylglycinamide (R04144, EC 6.3.4.13). Catalysed by phosphoribosylamine--glycine ligase / phosphoribosylglycinamide formyltransferase / phosphoribosylformylglycinamidine cyclo-ligase: Gart (122710329).
  5'-Phosphoribosylglycinamide <=> 5'-Phosphoribosyl-N-formylglycinamide. 10-Formyltetrahydrofolate + 5'-Phosphoribosylglycinamide <=> Tetrahydrofolate + 5'-Phosphoribosyl-N-formylglycinamide (R04325, EC 2.1.2.2). Catalysed by phosphoribosylamine--glycine ligase / phosphoribosylglycinamide formyltransferase / phosphoribosylformylglycinamidine cyclo-ligase: Gart.
  5'-Phosphoribosyl-N-formylglycinamide <=> 2-(Formamido)-N1-(5'-phosphoribosyl)acetamidine. ATP + 5'-Phosphoribosyl-N-formylglycinamide + L-Glutamine + H2O <=> ADP + Orthophosphate + 2-(Formamido)-N1-(5'-phosphoribosyl)acetamidine + L-Glutamate (R04463, EC 6.3.5.3). Catalysed by phosphoribosylformylglycinamidine synthase: Pfas (122715260).
  2-(Formamido)-N1-(5'-phosphoribosyl)acetamidine <=> Aminoimidazole ribotide. ATP + 2-(Formamido)-N1-(5'-phosphoribosyl)acetamidine <=> ADP + Orthophosphate + Aminoimidazole ribotide (R04208, EC 6.3.3.1). Catalysed by phosphoribosylamine--glycine ligase / phosphoribosylglycinamide formyltransferase / phosphoribosylformylglycinamidine cyclo-ligase: Gart.
  1-(5-Phospho-D-ribosyl)-5-amino-4-imidazolecarboxylate <=> Aminoimidazole ribotide. 1-(5-Phospho-D-ribosyl)-5-amino-4-imidazolecarboxylate <=> Aminoimidazole ribotide + CO2 (R04209, EC 4.1.1.21). Catalysed by phosphoribosylaminoimidazole carboxylase / phosphoribosylaminoimidazole-succinocarboxamide synthase: Paics (122714131).
  1-(5-Phospho-D-ribosyl)-5-amino-4-imidazolecarboxylate <=> 1-(5'-Phosphoribosyl)-5-amino-4-(N-succinocarboxamide)-imidazole. ATP + 1-(5-Phospho-D-ribosyl)-5-amino-4-imidazolecarboxylate + L-Aspartate <=> ADP + Orthophosphate + 1-(5'-Phosphoribosyl)-5-amino-4-(N-succinocarboxamide)-imidazole (R04591, EC 6.3.2.6). Catalysed by phosphoribosylaminoimidazole carboxylase / phosphoribosylaminoimidazole-succinocarboxamide synthase: Paics.
  1-(5'-Phosphoribosyl)-5-amino-4-(N-succinocarboxamide)-imidazole <=> 1-(5'-Phosphoribosyl)-5-amino-4-imidazolecarboxamide. 1-(5'-Phosphoribosyl)-5-amino-4-(N-succinocarboxamide)-imidazole <=> Fumarate + 1-(5'-Phosphoribosyl)-5-amino-4-imidazolecarboxamide (R04559, EC 4.3.2.2). Catalysed by adenylosuccinate lyase: Adsl (122719447).
  1-(5'-Phosphoribosyl)-5-amino-4-imidazolecarboxamide <=> 1-(5'-Phosphoribosyl)-5-formamido-4-imidazolecarboxamide. 10-Formyltetrahydrofolate + 1-(5'-Phosphoribosyl)-5-amino-4-imidazolecarboxamide <=> Tetrahydrofolate + 1-(5'-Phosphoribosyl)-5-formamido-4-imidazolecarboxamide (R04560, EC 2.1.2.3). Catalysed by phosphoribosylaminoimidazolecarboxamide formyltransferase / IMP cyclohydrolase: 122716247.
  (2S,3S)-3-Hydroxy-2-methylbutanoyl-CoA <=> 2-Methylacetoacetyl-CoA. (2S,3S)-3-Hydroxy-2-methylbutanoyl-CoA + NAD+ <=> 2-Methylacetoacetyl-CoA + NADH + H+ (R04203, EC 1.1.1.178, 1.1.1.35). Catalysed by 3-hydroxyacyl-CoA dehydrogenase / 3-hydroxy-2-methylbutyryl-CoA dehydrogenase: scu (122710550), 122711460.
  (2S,3S)-3-Hydroxy-2-methylbutanoyl-CoA <=> 2-Methylbut-2-enoyl-CoA. (2S,3S)-3-Hydroxy-2-methylbutanoyl-CoA <=> 2-Methylbut-2-enoyl-CoA + H2O (R04204, EC 4.2.1.17). Catalysed by enoyl-CoA hydratase: Echs1; enoyl-CoA hydratase / long-chain 3-hydroxyacyl-CoA dehydrogenase: Mtpalpha.
  1,7-Dimethylxanthine <=> 1,7-Dimethyluric acid. 1,7-Dimethylxanthine + Oxygen + H2O <=> 1,7-Dimethyluric acid + Hydrogen peroxide (R07977, EC 1.17.3.2). Catalysed by xanthine dehydrogenase/oxidase: ry (122716316), 122717249.
  alpha-D-Glucose <=> alpha-D-Glucose 6-phosphate. alpha-D-Glucose + ADP <=> alpha-D-Glucose 6-phosphate + AMP (R09085, EC 2.7.1.147). Catalysed by ADP-dependent glucokinase: 122718062.
  Very-long-chain (3R)-3-hydroxyacyl-CoA <=> Very-long-chain 3-oxoacyl-CoA. Very-long-chain (3R)-3-hydroxyacyl-CoA + NADP+ <=> Very-long-chain 3-oxoacyl-CoA + NADPH + H+ (R10826, EC 1.1.1.330). Catalysed by 17beta-estradiol 17-dehydrogenase / very-long-chain 3-oxoacyl-CoA reductase: 122716924, 122718763.
  Very-long-chain (3R)-3-hydroxyacyl-CoA <=> Very-long-chain trans-2,3-dehydroacyl-CoA. Very-long-chain (3R)-3-hydroxyacyl-CoA <=> Very-long-chain trans-2,3-dehydroacyl-CoA + H2O (R10827, EC 4.2.1.134). Catalysed by very-long-chain (3R)-3-hydroxyacyl-CoA dehydratase: Hacd1 (122711965), Hacd2 (122714580).
  Very-long-chain trans-2,3-dehydroacyl-CoA <=> Very-long-chain acyl-CoA. Very-long-chain acyl-CoA + NADP+ <=> Very-long-chain trans-2,3-dehydroacyl-CoA + NADPH + H+ (R10828, EC 1.3.1.93). Catalysed by very-long-chain enoyl-CoA reductase: Sc2 (122714998).
  UDP-glucose <=> D-Glucose 1-phosphate. UTP + D-Glucose 1-phosphate <=> Diphosphate + UDP-glucose (R00289, EC 2.7.7.9). Catalysed by UTP--glucose-1-phosphate uridylyltransferase: UGP (122716956).
  UDP-glucose <=> Amylose. UDP-glucose + Amylose <=> UDP + Amylose (R00292, EC 2.4.1.11). Catalysed by glycogen synthase: GlyS (122717709).
  D-Fructose <=> D-Fructose 6-phosphate. ATP + D-Fructose <=> ADP + D-Fructose 6-phosphate (R00760, EC 2.7.1.1). Catalysed by hexokinase: 122712533, Hex-A.
  Sucrose <=> D-Fructose. Sucrose + H2O <=> D-Fructose + D-Glucose (R00801, EC 3.2.1.20). Catalysed by alpha-glucosidase: Hbg3 (122718472), Hbg2 (122718553); lysosomal alpha-glucosidase: 122713254.
  UDP-glucose <=> alpha,alpha'-Trehalose 6-phosphate. UDP-glucose + alpha-D-Glucose 6-phosphate <=> UDP + alpha,alpha'-Trehalose 6-phosphate (R02737, EC 2.4.1.15). Catalysed by trehalose 6-phosphate synthase/phosphatase: Tps1 (122715471).
  alpha,alpha'-Trehalose 6-phosphate <=> alpha,alpha-Trehalose. alpha,alpha'-Trehalose 6-phosphate + H2O <=> alpha,alpha-Trehalose + Orthophosphate (R02778, EC 3.1.3.12). Catalysed by trehalose 6-phosphate synthase/phosphatase: Tps1.
  (S)-3-Methyl-2-oxopentanoic acid + Enzyme N6-(lipoyl)lysine <=> [Dihydrolipoyllysine-residue (2-methylpropanoyl)transferase] S-(2-methylbutanoyl)dihydrolipoyllysine + CO2 (R04225, EC 1.2.4.4). Catalysed by 2-oxoisovalerate dehydrogenase E1 component subunit alpha: BckdhA (122715296); 2-oxoisovalerate dehydrogenase E1 component subunit beta: BckdhB (122720339).
  Enzyme N6-(dihydrolipoyl)lysine + NAD+ <=> Enzyme N6-(lipoyl)lysine + NADH + H+ (R07618, EC 1.8.1.4). Catalysed by dihydrolipoyl dehydrogenase: 122711768, 122711857.

Other genes on the map:
  122716741: putative inositol monophosphatase 3 [K15759; EC 3.1.3.7]

Modules complete in this genome:
  C10-C20 isoprenoid biosynthesis, non-plant eukaryotes (M00367)
  C5 isoprenoid biosynthesis, mevalonate pathway (M00095)
  Heme biosynthesis, animals and fungi, glycine => heme (M00868)
